One subsystem of metaCycRxns (SysBioChalmers/RAVEN), a genome-scale metabolic model of an organism or community that the file does not name: 4 reactions.

1. Prephenate:NAD+ oxidoreductase(decarboxylating), EC 1.3.1.12
   NAD + Prephenate → CO2 + NADH + p-hydroxyphenylpyruvate

2. rxn04578, EC 2.5.1.111
   DMAPP + p-hydroxyphenylpyruvate → 3-Dimethylallyl-4-hydroxyphenylpyruvate + PPi
   Evidence: PMID 12777382

3. rxn04579, EC 1.13.11.83
   3-Dimethylallyl-4-hydroxyphenylpyruvate + O2 → CO2 + 3-Dimethylallyl-4-hydroxymandelic acid
   Evidence: PMID 12777382

4. rxn04580, EC 1.13.12.23
   3-Dimethylallyl-4-hydroxymandelic acid + O2 → CO2 + 3-Dimethylallyl-4-hydroxybenzoate + H2O

Subsystem: 3-dimethylallyl-4-hydroxybenzoate biosynthesis